Path2Models BMID000000141425: Ascorbate and aldarate metabolism
Organism: Thermosediminibacter oceani (strain ATCC BAA-1034 / DSM 16646 / JW/IW-1228P)
1 reaction and 3 genes.
The model assigns no subsystems; reactions are grouped by the KEGG pathway of their KEGG reaction, so a group may be only a fragment of its pathway. Arrows are two-way because the pipeline did not curate directions.

1. UDP-glucose:NAD+ 6-oxidoreductase (MNXR24865_i), EC 1.1.1.22
   H2O + UDP-D-glucose(2-) + 2 NAD(+) <=> 3 H(+) + 2 NADH(2-) + UDP-alpha-D-glucuronate(3-)  (intracellular)
   Genes: Toce_0502 or MetaCyc_GHIS_510_MONOMER or MetaCyc_GHIS_1623_MONOMER